Transport, Inner Membrane in Escherichia coli str. K-12 substr. MG1655 (part 2 of 2)
Subsystem of m9-EX_glc__D_e:10.0-EX_glu__L_e:8.33Context_Model (extrevaro/e-merlin), a genome-scale metabolic model of Escherichia coli str. K-12 substr. MG1655. It holds 187 reactions and 133 genes.
The model file names no subsystems; reactions are grouped by the subsystem or pathway that their identifiers have in BiGG, VMH, KEGG or MetaCyc, so a group may be only a fragment of its pathway.

- H+ [periplasm] + L-Lactate [periplasm] ⇌ H+ [cytosol] + L-Lactate [cytosol]. L-lactate reversible transport via proton symport (periplasm), encoded by glcA [b2975] or lldP [b3603].
- L-alanine-D-glutamate [periplasm] + H+ [periplasm] → L-alanine-D-glutamate [cytosol] + H+ [cytosol]. L-alanyl-D-glutamate transport in via proton symport (periplasm), encoded by dtpD [b0709] or dtpA [b1634] or dtpB [b3496] or dtpC [b4130].
- L-alanine-L-glutamate [periplasm] + H+ [periplasm] → L-alanine-L-glutamate [cytosol] + H+ [cytosol]. L-alanyl-L-glutamate transport in via proton symport (periplasm), encoded by dtpD [b0709] or dtpA [b1634] or dtpB [b3496] or dtpC [b4130].
- H+ [periplasm] + L-Isoleucine [periplasm] ⇌ H+ [cytosol] + L-Isoleucine [cytosol]. L-isoleucine reversible transport via proton symport (periplasm), encoded by brnQ [b0401].
- H+ [periplasm] + Indole [periplasm] ⇌ H+ [cytosol] + Indole [cytosol]. Indole transport via proton symport, reversible (periplasm), encoded by mtr [b3161].
- H+ [periplasm] + Inosine [periplasm] → H+ [cytosol] + Inosine [cytosol]. Inosine transport in via proton symport (periplasm), encoded by nupG [b2964].
- H+ [periplasm] + Inosine [periplasm] ⇌ H+ [cytosol] + Inosine [cytosol]. Inosine transport in via proton symport (periplasm), encoded by xapB [b2406].
- H+ [periplasm] + L-Leucine [periplasm] ⇌ L-Leucine [cytosol] + H+ [cytosol]. L-leucine reversible transport via proton symport (periplasm), encoded by brnQ [b0401].
- Melibiose C12H22O11 [cytosol] + H+ [periplasm] → H+ [cytosol] + Melibiose C12H22O11 [periplasm]. Melibiose transport in via antiport (periplasm), encoded by ydeA [b1528].
- Methanol [periplasm] ⇌ Methanol [cytosol]. Methanol reversible transport via diffusion (periplasm), spontaneous (no gene).
- 3 H+ [periplasm] + L-Malate [periplasm] → L-Malate [cytosol] + 3 H+ [cytosol]. Malate transport via proton symport (3 H) (periplasm), encoded by dcuB [b4123] or dcuA [b4138].
- H+ [periplasm] + S-Methyl-L-methionine [periplasm] → H+ [cytosol] + S-Methyl-L-methionine [cytosol]. S-methylmethionine permease (periplasm), encoded by mmuP [b0260].
- ATP C10H12N5O13P3 [cytosol] + H2O [cytosol] + 1,2-didodecanoyl-sn-glycerol 3-phosphate [cytosol] → ADP C10H12N5O10P2 [cytosol] + H+ [cytosol] + Phosphate [cytosol] + 1,2-didodecanoyl-sn-glycerol 3-phosphate [periplasm]. Phosphatidate transport via ABC system (n-C12:0, periplasm), encoded by msbA [b0914].
- ATP C10H12N5O13P3 [cytosol] + H2O [cytosol] + 1,2-ditetradecanoyl-sn-glycerol 3-phosphate [cytosol] → ADP C10H12N5O10P2 [cytosol] + H+ [cytosol] + Phosphate [cytosol] + 1,2-ditetradecanoyl-sn-glycerol 3-phosphate [periplasm]. Phosphatidate transport via ABC system (n-C14:0, periplasm), encoded by msbA [b0914].
- ATP C10H12N5O13P3 [cytosol] + H2O [cytosol] + 1,2-ditetradec-7-enoyl-sn-glycerol 3-phosphate [cytosol] → ADP C10H12N5O10P2 [cytosol] + H+ [cytosol] + Phosphate [cytosol] + 1,2-ditetradec-7-enoyl-sn-glycerol 3-phosphate [periplasm]. Phosphatidate transport via ABC system (n-C14:1, periplasm), encoded by msbA [b0914].
- ATP C10H12N5O13P3 [cytosol] + H2O [cytosol] + 1,2-dihexadecanoyl-sn-glycerol 3-phosphate [cytosol] → ADP C10H12N5O10P2 [cytosol] + H+ [cytosol] + Phosphate [cytosol] + 1,2-dihexadecanoyl-sn-glycerol 3-phosphate [periplasm]. Phosphatidate transport via ABC system (n-C16:0, periplasm), encoded by msbA [b0914].
- ATP C10H12N5O13P3 [cytosol] + H2O [cytosol] + 1,2-dihexadec-9-enoyl-sn-glycerol 3-phosphate [cytosol] → ADP C10H12N5O10P2 [cytosol] + H+ [cytosol] + Phosphate [cytosol] + 1,2-dihexadec-9-enoyl-sn-glycerol 3-phosphate [periplasm]. Phosphatidate transport via ABC system (n-C16:1, periplasm), encoded by msbA [b0914].
- ATP C10H12N5O13P3 [cytosol] + H2O [cytosol] + 1,2-dioctadecanoyl-sn-glycerol 3-phosphate [cytosol] → ADP C10H12N5O10P2 [cytosol] + H+ [cytosol] + Phosphate [cytosol] + 1,2-dioctadecanoyl-sn-glycerol 3-phosphate [periplasm]. Phosphatidate transport via ABC system (n-C18:0, periplasm), encoded by msbA [b0914].
- ATP C10H12N5O13P3 [cytosol] + H2O [cytosol] + 1,2-dioctadec-11-enoyl-sn-glycerol 3-phosphate [cytosol] → ADP C10H12N5O10P2 [cytosol] + H+ [cytosol] + Phosphate [cytosol] + 1,2-dioctadec-11-enoyl-sn-glycerol 3-phosphate [periplasm]. Phosphatidate transport via ABC system (n-C18:1, periplasm), encoded by msbA [b0914].
- ATP C10H12N5O13P3 [cytosol] + H2O [cytosol] + Phosphatidylethanolamine (didodecanoyl, n-C12:0) [cytosol] → ADP C10H12N5O10P2 [cytosol] + H+ [cytosol] + Phosphate [cytosol] + Phosphatidylethanolamine (didodecanoyl, n-C12:0) [periplasm]. Phosphatidylethanolamine transport via ABC system (n-C12:0, periplasm), encoded by msbA [b0914].
- ATP C10H12N5O13P3 [cytosol] + H2O [cytosol] + Phosphatidylethanolamine (ditetradecanoyl, n-C14:0) [cytosol] → ADP C10H12N5O10P2 [cytosol] + H+ [cytosol] + Phosphate [cytosol] + Phosphatidylethanolamine (ditetradecanoyl, n-C14:0) [periplasm]. Phosphatidylethanolamine transport via ABC system (n-C14:0, periplasm), encoded by msbA [b0914].
- ATP C10H12N5O13P3 [cytosol] + H2O [cytosol] + Phosphatidylethanolamine (ditetradec-7-enoyl, n-C14:1) [cytosol] → ADP C10H12N5O10P2 [cytosol] + H+ [cytosol] + Phosphate [cytosol] + Phosphatidylethanolamine (ditetradec-7-enoyl, n-C14:1) [periplasm]. Phosphatidylethanolamine transport via ABC system (n-C14:1, periplasm), encoded by msbA [b0914].
- ATP C10H12N5O13P3 [cytosol] + H2O [cytosol] + Phosphatidylglycerol (didodecanoyl, n-C12:0) [cytosol] → ADP C10H12N5O10P2 [cytosol] + H+ [cytosol] + Phosphate [cytosol] + Phosphatidylglycerol (didodecanoyl, n-C12:0) [periplasm]. Phosphatidylglycerol transport via ABC system (n-C12:0, periplasm), encoded by msbA [b0914].
- ATP C10H12N5O13P3 [cytosol] + H2O [cytosol] + Phosphatidylglycerol (ditetradecanoyl, n-C14:0) [cytosol] → ADP C10H12N5O10P2 [cytosol] + H+ [cytosol] + Phosphate [cytosol] + Phosphatidylglycerol (ditetradecanoyl, n-C14:0) [periplasm]. Phosphatidylglycerol transport via ABC system (n-C14:0, periplasm), encoded by msbA [b0914].
- ATP C10H12N5O13P3 [cytosol] + H2O [cytosol] + Phosphatidylglycerol (ditetradec-7-enoyl, n-C14:1) [cytosol] → ADP C10H12N5O10P2 [cytosol] + H+ [cytosol] + Phosphate [cytosol] + Phosphatidylglycerol (ditetradec-7-enoyl, n-C14:1) [periplasm]. Phosphatidylglycerol transport via ABC system (n-C14:1, periplasm), encoded by msbA [b0914].
- ATP C10H12N5O13P3 [cytosol] + H2O [cytosol] + Phosphatidylglycerol (dihexadecanoyl, n-C16:0) [cytosol] → ADP C10H12N5O10P2 [cytosol] + H+ [cytosol] + Phosphate [cytosol] + Phosphatidylglycerol (dihexadecanoyl, n-C16:0) [periplasm]. Phosphatidylglycerol transport via ABC system (n-C16:0, periplasm), encoded by msbA [b0914].
- ATP C10H12N5O13P3 [cytosol] + H2O [cytosol] + Phosphatidylglycerol (dihexadec-9-enoyl, n-C16:1) [cytosol] → ADP C10H12N5O10P2 [cytosol] + H+ [cytosol] + Phosphate [cytosol] + Phosphatidylglycerol (dihexadec-9-enoyl, n-C16:1) [periplasm]. Phosphatidylglycerol transport via ABC system (n-C16:1, periplasm), encoded by msbA [b0914].
- ATP C10H12N5O13P3 [cytosol] + H2O [cytosol] + Phosphatidylethanolamine (dihexadecanoyl, n-C16:0) [cytosol] → ADP C10H12N5O10P2 [cytosol] + H+ [cytosol] + Phosphate [cytosol] + Phosphatidylethanolamine (dihexadecanoyl, n-C16:0) [periplasm]. Phosphatidylethanolamine transport via ABC system (n-C16:0, periplasm), encoded by msbA [b0914].
- ATP C10H12N5O13P3 [cytosol] + H2O [cytosol] + Phosphatidylethanolamine (dihexadec-9enoyl, n-C16:1) [cytosol] → ADP C10H12N5O10P2 [cytosol] + H+ [cytosol] + Phosphate [cytosol] + Phosphatidylethanolamine (dihexadec-9enoyl, n-C16:1) [periplasm]. Phosphatidylethanolamine transport via ABC system (n-C16:1, periplasm), encoded by msbA [b0914].
- ATP C10H12N5O13P3 [cytosol] + H2O [cytosol] + Phosphatidylglycerol (dioctadecanoyl, n-C18:0) [cytosol] → ADP C10H12N5O10P2 [cytosol] + H+ [cytosol] + Phosphate [cytosol] + Phosphatidylglycerol (dioctadecanoyl, n-C18:0) [periplasm]. Phosphatidylglycerol transport via ABC system (n-C18:0, periplasm), encoded by msbA [b0914].
- ATP C10H12N5O13P3 [cytosol] + H2O [cytosol] + Phosphatidylglycerol (dioctadec-11-enoyl, n-C18:1) [cytosol] → ADP C10H12N5O10P2 [cytosol] + H+ [cytosol] + Phosphate [cytosol] + Phosphatidylglycerol (dioctadec-11-enoyl, n-C18:1) [periplasm]. Phosphatidylglycerol transport via ABC system (n-C18:1, periplasm), encoded by msbA [b0914].
- ATP C10H12N5O13P3 [cytosol] + H2O [cytosol] + Phosphatidylethanolamine (dioctadecanoyl, n-C18:0) [cytosol] → ADP C10H12N5O10P2 [cytosol] + H+ [cytosol] + Phosphate [cytosol] + Phosphatidylethanolamine (dioctadecanoyl, n-C18:0) [periplasm]. Phosphatidylethanolamine transport via ABC system (n-C18:0, periplasm), encoded by msbA [b0914].
- ATP C10H12N5O13P3 [cytosol] + H2O [cytosol] + Phosphatidylethanolamine (dioctadec-11-enoyl, n-C18:1) [cytosol] → ADP C10H12N5O10P2 [cytosol] + H+ [cytosol] + Phosphate [cytosol] + Phosphatidylethanolamine (dioctadec-11-enoyl, n-C18:1) [periplasm]. Phosphatidylethanolamine transport via ABC system (n-C18:1, periplasm), encoded by msbA [b0914].
- ATP C10H12N5O13P3 [cytosol] + H2O [cytosol] + Phosphatidylglycerophosphate (didodecanoyl, n-C12:0) [cytosol] → ADP C10H12N5O10P2 [cytosol] + H+ [cytosol] + Phosphate [cytosol] + Phosphatidylglycerophosphate (didodecanoyl, n-C12:0) [periplasm]. Phosphatidylglycerophosphate transport via ABC system (n-C12:0, periplasm), encoded by msbA [b0914].
- ATP C10H12N5O13P3 [cytosol] + H2O [cytosol] + Phosphatidylglycerophosphate (ditetradecanoyl, n-C14:0) [cytosol] → ADP C10H12N5O10P2 [cytosol] + H+ [cytosol] + Phosphate [cytosol] + Phosphatidylglycerophosphate (ditetradecanoyl, n-C14:0) [periplasm]. Phosphatidylglycerophosphate transport via ABC system (n-C14:0, periplasm), encoded by msbA [b0914].
- ATP C10H12N5O13P3 [cytosol] + H2O [cytosol] + Phosphatidylglycerophosphate (ditetradec-7-enoyl, n-C14:1) [cytosol] → ADP C10H12N5O10P2 [cytosol] + H+ [cytosol] + Phosphate [cytosol] + Phosphatidylglycerophosphate (ditetradec-7-enoyl, n-C14:1) [periplasm]. Phosphatidylglycerophosphate transport via ABC system (n-C14:1, periplasm), encoded by msbA [b0914].
- ATP C10H12N5O13P3 [cytosol] + H2O [cytosol] + Phosphatidylglycerophosphate (dihexadecanoyl, n-C16:0) [cytosol] → ADP C10H12N5O10P2 [cytosol] + H+ [cytosol] + Phosphate [cytosol] + Phosphatidylglycerophosphate (dihexadecanoyl, n-C16:0) [periplasm]. Phosphatidylglycerophosphate transport via ABC system (n-C16:0, periplasm), encoded by msbA [b0914].
- ATP C10H12N5O13P3 [cytosol] + H2O [cytosol] + Phosphatidylglycerophosphate (dihexadec-9-enoyl, n-C16:1) [cytosol] → ADP C10H12N5O10P2 [cytosol] + H+ [cytosol] + Phosphate [cytosol] + Phosphatidylglycerophosphate (dihexadec-9-enoyl, n-C16:1) [periplasm]. Phosphatidylglycerophosphate transport via ABC system (n-C16:1, periplasm), encoded by msbA [b0914].
- ATP C10H12N5O13P3 [cytosol] + H2O [cytosol] + Phosphatidylglycerophosphate (dioctadecanoyl, n-C18:0) [cytosol] → ADP C10H12N5O10P2 [cytosol] + H+ [cytosol] + Phosphate [cytosol] + Phosphatidylglycerophosphate (dioctadecanoyl, n-C18:0) [periplasm]. Phosphatidylglycerophosphate transport via ABC system (n-C18:0, periplasm), encoded by msbA [b0914].
- ATP C10H12N5O13P3 [cytosol] + H2O [cytosol] + Phosphatidylglycerophosphate (dioctadec-11-enoyl, n-C18:1) [cytosol] → ADP C10H12N5O10P2 [cytosol] + H+ [cytosol] + Phosphate [cytosol] + Phosphatidylglycerophosphate (dioctadec-11-enoyl, n-C18:1) [periplasm]. Phosphatidylglycerophosphate transport via ABC system (n-C18:1, periplasm), encoded by msbA [b0914].
- H+ [periplasm] + L-Lysine [periplasm] → L-Lysine [cytosol] + H+ [cytosol]. L-lysine transport in via proton symport (periplasm), encoded by lysP [b2156].
- H+ [periplasm] + L-Phenylalanine [periplasm] ⇌ H+ [cytosol] + L-Phenylalanine [cytosol]. L-phenylalanine reversible transport via proton symport (periplasm), encoded by aroP [b0112] or pheP [b0576] or yddG [b1473].
- Sodium [periplasm] + (R)-Pantothenate [periplasm] → Sodium [cytosol] + (R)-Pantothenate [cytosol]. Pantothenate sodium symporter (periplasm), encoded by panF [b3258].
- H+ [periplasm] + Phenylpropanoate [periplasm] ⇌ H+ [cytosol] + Phenylpropanoate [cytosol]. 3-phenylpropionate transport via proton symport, reversible (periplasm), encoded by hcaT [b2536].
- ATP C10H12N5O13P3 [cytosol] + H2O [cytosol] + L-Prolinylglycine [periplasm] → ADP C10H12N5O10P2 [cytosol] + H+ [cytosol] + Phosphate [cytosol] + L-Prolinylglycine [cytosol]. L-Prolinylglycine (Pro-Gly) transport via ABC system (periplasm), encoded by dppF [b3540] and dppD [b3541] and dppC [b3542] and dppB [b3543] and dppA [b3544].
- ATP C10H12N5O13P3 [cytosol] + H2O [cytosol] + L-Proline [periplasm] → ADP C10H12N5O10P2 [cytosol] + H+ [cytosol] + Phosphate [cytosol] + L-Proline [cytosol]. L-proline transport via ABC system (periplasm), encoded by proV [b2677] and proW [b2678] and proX [b2679].
- H+ [periplasm] + L-Proline [periplasm] ⇌ H+ [cytosol] + L-Proline [cytosol]. L-proline reversible transport via proton symport (periplasm), encoded by proP [b4111].
- H+ [periplasm] + L-Serine [periplasm] ⇌ H+ [cytosol] + L-Serine [cytosol]. L-serine reversible transport via proton symport (periplasm), encoded by sdaC [b2796] or tdcC [b3116].
- Sodium [periplasm] + L-Serine [periplasm] → Sodium [cytosol] + L-Serine [cytosol]. L-serine via sodium symport (periplasm), encoded by sstT [b3089].
- H+ [periplasm] + Putrescine [periplasm] → H+ [cytosol] + Putrescine [cytosol]. Putrescine transport in via proton symport, encoded by potE [b0692] or puuP [b1296].
- H+ [periplasm] + Shikimate [periplasm] → H+ [cytosol] + Shikimate [cytosol]. Shikimate transport in via proton symport (periplasm), encoded by shiA [b1981].
- Spermidine [cytosol] + H+ [periplasm] → H+ [cytosol] + Spermidine [periplasm]. Spermidine transport out via proton antiport (periplasm), encoded by mdtI [b1599] and mdtJ [b1600].
- H+ [periplasm] + L-Threonine [periplasm] ⇌ H+ [cytosol] + L-Threonine [cytosol]. L-threonine reversible transport via proton symport (periplasm), encoded by tdcC [b3116].
- Sodium [periplasm] + L-Threonine [periplasm] → Sodium [cytosol] + L-Threonine [cytosol]. L-threonine  via sodium symport (periplasm), encoded by sstT [b3089].
- 3 H+ [periplasm] + D-tartrate [periplasm] → 3 H+ [cytosol] + D-tartrate [cytosol]. D-tartrate transport via proton symport (3 H) (periplasm), encoded by dcuB [b4123].
- Fused thiol:disulfide interchange protein (reduced) [cytosol] + Periplasmic disulfide isomerase/thiol-disulphide oxidase (oxidized) [periplasm] → Fused thiol:disulfide interchange protein (oxidized) [cytosol] + Periplasmic disulfide isomerase/thiol-disulphide oxidase (reduced) [periplasm]. Thiol:disulfide reductase (DsbG), encoded by dsbG [b0604] and dsbD [b4136].
- H+ [periplasm] + Thymidine C10H14N2O5 [periplasm] → H+ [cytosol] + Thymidine C10H14N2O5 [cytosol]. Thymidine transport in via proton symport (periplasm), encoded by nupC [b2393] or nupG [b2964].
- H+ [periplasm] + Thymidine C10H14N2O5 [periplasm] ⇌ H+ [cytosol] + Thymidine C10H14N2O5 [cytosol]. Thymidine transport in via proton symport (periplasm), encoded by xapB [b2406].
- H+ [periplasm] + L-Tryptophan [periplasm] ⇌ H+ [cytosol] + L-Tryptophan [cytosol]. L-tryptophan reversible transport via proton symport (periplasm), encoded by aroP [b0112] or yddG [b1473] or mtr [b3161] or tnaB [b3709].
- H+ [periplasm] + L-Tyrosine [periplasm] ⇌ H+ [cytosol] + L-Tyrosine [cytosol]. L-tyrosine reversible transport via proton symport (periplasm), encoded by aroP [b0112] or pheP [b0576] or yddG [b1473] or tyrP [b1907].
- H+ [periplasm] + Uridine [periplasm] → H+ [cytosol] + Uridine [cytosol]. Uridine transport in via proton symport (periplasm), encoded by nupC [b2393] or nupG [b2964].
- H+ [periplasm] + Uridine [periplasm] ⇌ H+ [cytosol] + Uridine [cytosol]. Uridine transport in via proton symport (periplasm), encoded by xapB [b2406].
- H+ [periplasm] + L-Valine [periplasm] ⇌ H+ [cytosol] + L-Valine [cytosol]. L-valine reversible transport via proton symport (periplasm), encoded by brnQ [b0401] or (ygaZ [b2682] and ygaH [b2683]).
- H+ [periplasm] + Xanthine [periplasm] → H+ [cytosol] + Xanthine [cytosol]. Xanthine transport in via proton symport (periplasm), encoded by xanQ [b2882] or xanP [b3654].
- H+ [periplasm] + Xanthosine [periplasm] ⇌ H+ [cytosol] + Xanthosine [cytosol]. Xanthosine transport via proton symport (periplasm), encoded by xapB [b2406].
- ATP C10H12N5O13P3 [cytosol] + H2O [cytosol] + D-Ribose [periplasm] → ADP C10H12N5O10P2 [cytosol] + H+ [cytosol] + Phosphate [cytosol] + D-Ribose [cytosol]. D-ribose transport via ABC system (periplasm) (EC 3.6.3.17), encoded by (alsC [b4086] and alsA [b4087] and alsB [b4088]) or (rbsD [b3748] and rbsA [b3749] and rbsC [b3750] and rbsB [b3751]) or (ytfQ [b4227] and ytfT [b4230] and yjfF [b4231] and ytfR [b4485]).
- H+ [periplasm] + L-Xylulose [periplasm] → H+ [cytosol] + L-Xylulose [cytosol]. L-xylulose transport in via proton symport (periplasm), encoded by yiaM [b3577] and yiaN [b3578] and yiaO [b3579].
- H+ [periplasm] + D-Xylose [periplasm] → H+ [cytosol] + D-Xylose [cytosol]. D-xylose transport in via proton symport (periplasm), encoded by xylE [b4031].
- H+ [periplasm] + Uracil [periplasm] → H+ [cytosol] + Uracil [cytosol]. Uracil transport in via proton symport (periplasm), encoded by uraA [b2497].
- Urea CH4N2O [periplasm] ⇌ Urea CH4N2O [cytosol]. Urea transport via facilitate diffusion (periplasm), encoded by glpF [b3927].
- Succinate [cytosol] + Citrate [periplasm] → Citrate [cytosol] + Succinate [periplasm]. Citrate transport via succinate antiport (periplasm), encoded by citT [b0612].
- 3 H+ [periplasm] + Succinate [periplasm] → 3 H+ [cytosol] + Succinate [cytosol]. Succintate transport via proton symport (3 H) (periplasm), encoded by dcuB [b4123] or dcuA [b4138].
- Succinate [cytosol] + L-Aspartate [periplasm] → L-Aspartate [cytosol] + Succinate [periplasm]. Succinate:aspartate antiporter (periplasm), encoded by dcuC [b0621] or dcuB [b4123] or dcuA [b4138]. Closed in the default model.
- Succinate [cytosol] + L-tartrate [periplasm] ⇌ L-tartrate [cytosol] + Succinate [periplasm]. Tartrate/succinate antiporter (periplasm), encoded by ttdT [b3063].
- Succinate [cytosol] + Fumarate [periplasm] → Fumarate [cytosol] + Succinate [periplasm]. Succinate:fumarate antiporter (periplasm), encoded by dcuC [b0621] or dcuB [b4123] or dcuA [b4138]. Closed in the default model.
- Succinate [cytosol] + L-Malate [periplasm] → L-Malate [cytosol] + Succinate [periplasm]. Succinate:malate antiporter (periplasm), encoded by dcuC [b0621] or dcuB [b4123] or dcuA [b4138]. Closed in the default model.
- Succinate [cytosol] + D-tartrate [periplasm] → D-tartrate [cytosol] + Succinate [periplasm]. Succinate:D-tartrate antiporter (periplasm), encoded by dcuB [b4123]. Closed in the default model.
- ATP C10H12N5O13P3 [cytosol] + H2O [cytosol] + D-Carnitine [periplasm] → ADP C10H12N5O10P2 [cytosol] + D-Carnitine [cytosol] + H+ [cytosol] + Phosphate [cytosol]. D-carnitine transport via ABC system (periplasm), encoded by proV [b2677] and proW [b2678] and proX [b2679].
- D-Carnitine [periplasm] + H+ [periplasm] ⇌ D-Carnitine [cytosol] + H+ [cytosol]. D-carnitine outward transport (H+ antiport), encoded by proP [b4111].
- D-Carnitine [cytosol] + L-Carnitine [periplasm] → L-Carnitine [cytosol] + D-Carnitine [periplasm]. L-carnitine/D-carnitine antiporter (periplasm), encoded by caiT [b0040].
- H+ [periplasm] + Formate [periplasm] → Formate [cytosol] + H+ [cytosol]. Formate transport via proton symport (uptake only, periplasm), encoded by focA [b0904] or focB [b2492].
- Formate [cytosol] → Formate [periplasm]. Formate transport via diffusion (cytoplasm to periplasm), encoded by focA [b0904] or focB [b2492].
- ATP C10H12N5O13P3 [cytosol] + Reduced glutathione [cytosol] + H2O [cytosol] → ADP C10H12N5O10P2 [cytosol] + H+ [cytosol] + Phosphate [cytosol] + Reduced glutathione [periplasm]. Glutathione export via ABC system (cytoplasm to periplasm), encoded by cydC [b0886] and cydD [b0887].
- ATP C10H12N5O13P3 [cytosol] + H2O [cytosol] + Reduced glutathione [periplasm] → ADP C10H12N5O10P2 [cytosol] + Reduced glutathione [cytosol] + H+ [cytosol] + Phosphate [cytosol]. Reduced glutathione via ABC system (periplasm), encoded by gsiA [b0829] and gsiB [b0830] and gsiC [b0831] and gsiD [b0832].
- Lactose C12H22O11 [cytosol] + H+ [periplasm] → H+ [cytosol] + Lactose C12H22O11 [periplasm]. Lactose transport via proton aniport (periplasm), encoded by setA [b0070] or ydeA [b1528] or setB [b2170].
- H+ [periplasm] + Lactose C12H22O11 [periplasm] ⇌ Lactose C12H22O11 [cytosol] + H+ [cytosol]. Lactose transport via proton symport (periplasm), encoded by lacY [b0343].